One subsystem of Male whole body metabolic reconstruction, Harvey. (Digital-Metabolic-Twin-Centre/gpuGEM), a genome-scale metabolic model of Homo sapiens: 47122 reactions and 439 genes (part 173 of 230).
The model file names no subsystems; reactions are grouped by the subsystem or pathway that their identifiers have in BiGG, VMH, KEGG or MetaCyc, so a group may be only a fragment of its pathway.

reaction | equation | compartment | EC | gene rule | PMID
Pancreas_EX_leuktrA4(e)_[bc] | leuktrA4 [bc] → Pancreas_leuktrA4 [extracellular space] | several | - | - | -
Spleen_EX_leuktrA4(e)_[bc] | Spleen_leuktrA4 [extracellular space] ⇌ leuktrA4 [bc] | several | - | - | -
Lung_EX_leuktrA4(e)_[bc] | Lung_leuktrA4 [extracellular space] ⇌ leuktrA4 [bc] | several | - | - | -
Skin_EX_leuktrA4(e)_[bc] | Skin_leuktrA4 [extracellular space] ⇌ leuktrA4 [bc] | several | - | - | -
Adipocytes_EX_leuktrA4(e)_[bc] | Adipocytes_leuktrA4 [extracellular space] ⇌ leuktrA4 [bc] | several | - | - | -
Retina_EX_leuktrA4(e)_[bc] | Retina_leuktrA4 [extracellular space] ⇌ leuktrA4 [bc] | several | - | - | -
Heart_EX_leuktrA4(e)_[bc] | Heart_leuktrA4 [extracellular space] ⇌ leuktrA4 [bc] | several | - | - | -
Agland_EX_leuktrA4(e)_[bc] | Agland_leuktrA4 [extracellular space] ⇌ leuktrA4 [bc] | several | - | - | -
Urinarybladder_EX_leuktrA4(e)_[bc] | Urinarybladder_leuktrA4 [extracellular space] ⇌ leuktrA4 [bc] | several | - | - | -
Thyroidgland_EX_leuktrA4(e)_[bc] | Thyroidgland_leuktrA4 [extracellular space] ⇌ leuktrA4 [bc] | several | - | - | -
Pthyroidgland_EX_leuktrA4(e)_[bc] | Pthyroidgland_leuktrA4 [extracellular space] ⇌ leuktrA4 [bc] | several | - | - | -
Stomach_EX_leuktrA4(e)_[bc] | Stomach_leuktrA4 [extracellular space] ⇌ leuktrA4 [bc] | several | - | - | -
Prostate_EX_leuktrA4(e)_[bc] | Prostate_leuktrA4 [extracellular space] ⇌ leuktrA4 [bc] | several | - | - | -
Bcells_EX_leuktrA4(e)_[bc] | Bcells_leuktrA4 [extracellular space] ⇌ leuktrA4 [bc] | several | - | - | -
CD4Tcells_EX_leuktrA4(e)_[bc] | CD4Tcells_leuktrA4 [extracellular space] ⇌ leuktrA4 [bc] | several | - | - | -
Nkcells_EX_leuktrA4(e)_[bc] | Nkcells_leuktrA4 [extracellular space] ⇌ leuktrA4 [bc] | several | - | - | -
Monocyte_EX_leuktrA4(e)_[bc] | Monocyte_leuktrA4 [extracellular space] ⇌ leuktrA4 [bc] | several | - | - | -
Platelet_EX_leuktrA4(e)_[bc] | Platelet_leuktrA4 [extracellular space] ⇌ leuktrA4 [bc] | several | - | - | -
RBC_EX_leuktrA4(e)_[bc] | RBC_leuktrA4 [extracellular space] ⇌ leuktrA4 [bc] | several | - | - | -
Kidney_EX_leuktrA4(e)_[bc] | leuktrA4 [bc] → Kidney_leuktrA4 [extracellular space] | several | - | - | -
Kidney_EX_leuktrA4(e)_[bcK] | Kidney_leuktrA4 [extracellular space] → Kidney_leuktrA4 [bcK] | several | - | - | -
Kidney_EX_leuktrA4[bcK]_[bc] | Kidney_leuktrA4 [bcK] → leuktrA4 [bc] | several | - | - | -
BBB_LEUKTRA4[CSF]upt | leuktrA4 [bc] → leuktrA4 [csf] | several | - | - | -
BBB_LEUKTRA4[CSF]exp | leuktrA4 [csf] → leuktrA4 [bc] | several | - | - | -
Testis_EX_leuktrA4(e)_[bc] | Testis_leuktrA4 [extracellular space] ⇌ leuktrA4 [bc] | several | - | - | -
Brain_EX_leuktrA4(e)_[csf] | Brain_leuktrA4 [extracellular space] ⇌ leuktrA4 [csf] | several | - | - | -
Scord_EX_leuktrA4(e)_[csf] | Scord_leuktrA4 [extracellular space] ⇌ leuktrA4 [csf] | several | - | - | -
Kidney_EX_leuktrA4(e)_[u] | Kidney_leuktrA4 [extracellular space] → leuktrA4 [compartment u] | several | - | - | -
Liver_EX_leuktrC4(e)_[bc] | Liver_leuktrC4 [extracellular space] ⇌ leuktrC4 [bc] | several | - | - | -
RBC_EX_leuktrC4(e)_[bc] | RBC_leuktrC4 [extracellular space] ⇌ leuktrC4 [bc] | several | - | - | -
Kidney_EX_leuktrC4(e)_[bc] | leuktrC4 [bc] → Kidney_leuktrC4 [extracellular space] | several | - | - | -
Kidney_EX_leuktrC4(e)_[bcK] | Kidney_leuktrC4 [extracellular space] → Kidney_leuktrC4 [bcK] | several | - | - | -
Kidney_EX_leuktrC4[bcK]_[bc] | Kidney_leuktrC4 [bcK] → leuktrC4 [bc] | several | - | - | -
Spleen_EX_leuktrC4(e)_[bc] | Spleen_leuktrC4 [extracellular space] ⇌ leuktrC4 [bc] | several | - | - | -
Agland_EX_leuktrC4(e)_[bc] | Agland_leuktrC4 [extracellular space] ⇌ leuktrC4 [bc] | several | - | - | -
Urinarybladder_EX_leuktrC4(e)_[bc] | Urinarybladder_leuktrC4 [extracellular space] ⇌ leuktrC4 [bc] | several | - | - | -
Heart_EX_leuktrC4(e)_[bc] | Heart_leuktrC4 [extracellular space] ⇌ leuktrC4 [bc] | several | - | - | -
Prostate_EX_leuktrC4(e)_[bc] | Prostate_leuktrC4 [extracellular space] ⇌ leuktrC4 [bc] | several | - | - | -
Kidney_EX_leuktrC4(e)_[u] | Kidney_leuktrC4 [extracellular space] → leuktrC4 [compartment u] | several | - | - | -
Liver_EX_leuktrD4(e)_[bc] | Liver_leuktrD4 [extracellular space] ⇌ leuktrD4 [bc] | several | - | - | -
Kidney_EX_leuktrD4(e)_[bc] | leuktrD4 [bc] → Kidney_leuktrD4 [extracellular space] | several | - | - | -
Kidney_LEUKTRD4t | Kidney_leuktrD4 [extracellular space] ⇌ Kidney_leuktrD4 [cytosol] | several | - | - | -
Kidney_LEUKTRD4tr | Kidney_leuktrD4 [cytosol] ⇌ Kidney_leuktrD4 [endoplasmic reticulum] | several | - | - | -
Kidney_EX_leuktrD4(e)_[bcK] | Kidney_leuktrD4 [extracellular space] → Kidney_leuktrD4 [bcK] | several | - | - | -
Kidney_EX_leuktrD4[bcK]_[bc] | Kidney_leuktrD4 [bcK] → leuktrD4 [bc] | several | - | - | -
BBB_LEUKTRD4[CSF]upt | leuktrD4 [bc] → leuktrD4 [csf] | several | - | - | -
Brain_EX_leuktrD4(e)_[csf] | Brain_leuktrD4 [extracellular space] ⇌ leuktrD4 [csf] | several | - | - | -
Scord_EX_leuktrD4(e)_[csf] | Scord_leuktrD4 [extracellular space] ⇌ leuktrD4 [csf] | several | - | - | -
BBB_LEUKTRD4[CSF]exp | leuktrD4 [csf] → leuktrD4 [bc] | several | - | - | -
Lung_EX_leuktrD4(e)_[bc] | Lung_leuktrD4 [extracellular space] ⇌ leuktrD4 [bc] | several | - | - | -
Skin_EX_leuktrD4(e)_[bc] | Skin_leuktrD4 [extracellular space] ⇌ leuktrD4 [bc] | several | - | - | -
Retina_EX_leuktrD4(e)_[bc] | Retina_leuktrD4 [extracellular space] ⇌ leuktrD4 [bc] | several | - | - | -
Heart_EX_leuktrD4(e)_[bc] | Heart_leuktrD4 [extracellular space] ⇌ leuktrD4 [bc] | several | - | - | -
Agland_EX_leuktrD4(e)_[bc] | Agland_leuktrD4 [extracellular space] ⇌ leuktrD4 [bc] | several | - | - | -
Urinarybladder_EX_leuktrD4(e)_[bc] | Urinarybladder_leuktrD4 [extracellular space] ⇌ leuktrD4 [bc] | several | - | - | -
Pthyroidgland_EX_leuktrD4(e)_[bc] | Pthyroidgland_leuktrD4 [extracellular space] ⇌ leuktrD4 [bc] | several | - | - | -
Stomach_EX_leuktrD4(e)_[bc] | Stomach_leuktrD4 [extracellular space] ⇌ leuktrD4 [bc] | several | - | - | -
Testis_EX_leuktrD4(e)_[bc] | Testis_leuktrD4 [extracellular space] ⇌ leuktrD4 [bc] | several | - | - | -
Prostate_EX_leuktrD4(e)_[bc] | Prostate_leuktrD4 [extracellular space] ⇌ leuktrD4 [bc] | several | - | - | -
Bcells_EX_leuktrD4(e)_[bc] | Bcells_leuktrD4 [extracellular space] ⇌ leuktrD4 [bc] | several | - | - | -
CD4Tcells_EX_leuktrD4(e)_[bc] | CD4Tcells_leuktrD4 [extracellular space] ⇌ leuktrD4 [bc] | several | - | - | -
Nkcells_EX_leuktrD4(e)_[bc] | Nkcells_leuktrD4 [extracellular space] ⇌ leuktrD4 [bc] | several | - | - | -
Monocyte_EX_leuktrD4(e)_[bc] | Monocyte_leuktrD4 [extracellular space] ⇌ leuktrD4 [bc] | several | - | - | -
Platelet_EX_leuktrD4(e)_[bc] | Platelet_leuktrD4 [extracellular space] ⇌ leuktrD4 [bc] | several | - | - | -
Colon_EX_leuktrD4(e)_[bc] | leuktrD4 [bc] → Colon_leuktrD4 [extracellular space] | several | - | - | -
Colon_LEUKTRD4t | Colon_leuktrD4 [extracellular space] ⇌ Colon_leuktrD4 [cytosol] | several | - | - | -
Colon_LEUKTRD4tr | Colon_leuktrD4 [cytosol] ⇌ Colon_leuktrD4 [endoplasmic reticulum] | several | - | - | -
Kidney_EX_leuktrD4(e)_[u] | Kidney_leuktrD4 [extracellular space] → leuktrD4 [compartment u] | several | - | - | -
Liver_EX_leuktrE4(e)_[bc] | Liver_leuktrE4 [extracellular space] ⇌ leuktrE4 [bc] | several | - | - | -
Kidney_EX_leuktrE4(e)_[bc] | leuktrE4 [bc] → Kidney_leuktrE4 [extracellular space] | several | - | - | -
Kidney_EX_leuktrE4(e)_[u] | Kidney_leuktrE4 [extracellular space] → leuktrE4 [compartment u] | several | - | - | -
Kidney_EX_leuktrE4(e)_[bcK] | Kidney_leuktrE4 [extracellular space] → Kidney_leuktrE4 [bcK] | several | - | - | -
Kidney_EX_leuktrE4[bcK]_[bc] | Kidney_leuktrE4 [bcK] → leuktrE4 [bc] | several | - | - | -
BBB_LEUKTRE4[CSF]upt | leuktrE4 [bc] → leuktrE4 [csf] | several | - | - | -
Brain_EX_leuktrE4(e)_[csf] | Brain_leuktrE4 [extracellular space] ⇌ leuktrE4 [csf] | several | - | - | -
Scord_EX_leuktrE4(e)_[csf] | Scord_leuktrE4 [extracellular space] ⇌ leuktrE4 [csf] | several | - | - | -
BBB_LEUKTRE4[CSF]exp | leuktrE4 [csf] → leuktrE4 [bc] | several | - | - | -
Spleen_EX_leuktrE4(e)_[bc] | Spleen_leuktrE4 [extracellular space] ⇌ leuktrE4 [bc] | several | - | - | -
Lung_EX_leuktrE4(e)_[bc] | Lung_leuktrE4 [extracellular space] ⇌ leuktrE4 [bc] | several | - | - | -
Retina_EX_leuktrE4(e)_[bc] | Retina_leuktrE4 [extracellular space] ⇌ leuktrE4 [bc] | several | - | - | -
Heart_EX_leuktrE4(e)_[bc] | Heart_leuktrE4 [extracellular space] ⇌ leuktrE4 [bc] | several | - | - | -
Agland_EX_leuktrE4(e)_[bc] | Agland_leuktrE4 [extracellular space] ⇌ leuktrE4 [bc] | several | - | - | -
Urinarybladder_EX_leuktrE4(e)_[bc] | Urinarybladder_leuktrE4 [extracellular space] ⇌ leuktrE4 [bc] | several | - | - | -
Pthyroidgland_EX_leuktrE4(e)_[bc] | Pthyroidgland_leuktrE4 [extracellular space] ⇌ leuktrE4 [bc] | several | - | - | -
Stomach_EX_leuktrE4(e)_[bc] | Stomach_leuktrE4 [extracellular space] ⇌ leuktrE4 [bc] | several | - | - | -
Testis_EX_leuktrE4(e)_[bc] | Testis_leuktrE4 [extracellular space] ⇌ leuktrE4 [bc] | several | - | - | -
Prostate_EX_leuktrE4(e)_[bc] | Prostate_leuktrE4 [extracellular space] ⇌ leuktrE4 [bc] | several | - | - | -
Bcells_EX_leuktrE4(e)_[bc] | Bcells_leuktrE4 [extracellular space] ⇌ leuktrE4 [bc] | several | - | - | -
Nkcells_EX_leuktrE4(e)_[bc] | Nkcells_leuktrE4 [extracellular space] ⇌ leuktrE4 [bc] | several | - | - | -
Monocyte_EX_leuktrE4(e)_[bc] | Monocyte_leuktrE4 [extracellular space] ⇌ leuktrE4 [bc] | several | - | - | -
Platelet_EX_leuktrE4(e)_[bc] | Platelet_leuktrE4 [extracellular space] ⇌ leuktrE4 [bc] | several | - | - | -
Liver_EX_lneldc(e)_[bc] | Liver_lneldc [extracellular space] ⇌ lneldc [bc] | several | - | - | -
BBB_LNELDC[CSF]upt | lneldc [bc] → lneldc [csf] | several | - | - | -
Brain_EX_lneldc(e)_[csf] | Brain_lneldc [extracellular space] ⇌ lneldc [csf] | several | - | - | -
Scord_EX_lneldc(e)_[csf] | Scord_lneldc [extracellular space] ⇌ lneldc [csf] | several | - | - | -
BBB_LNELDC[CSF]exp | lneldc [csf] → lneldc [bc] | several | - | - | -
Heart_EX_lneldc(e)_[bc] | Heart_lneldc [extracellular space] ⇌ lneldc [bc] | several | - | - | -
Kidney_EX_lneldc(e)_[bc] | lneldc [bc] → Kidney_lneldc [extracellular space] | several | - | - | -
Kidney_EX_lneldc(e)_[bcK] | Kidney_lneldc [extracellular space] → Kidney_lneldc [bcK] | several | - | - | -
Kidney_EX_lneldc[bcK]_[bc] | Kidney_lneldc [bcK] → lneldc [bc] | several | - | - | -
Kidney_EX_lneldc(e)_[u] | Kidney_lneldc [extracellular space] → lneldc [compartment u] | several | - | - | -
Liver_EX_mag_hs(e)_[bc] | Liver_mag_hs [extracellular space] ⇌ mag_hs [bc] | several | - | - | -
Gall_EX_mag_hs(e)_[bc] | mag_hs [bc] → Gall_mag_hs [extracellular space] | several | - | - | -
Gall_MAGt | Gall_mag_hs [extracellular space] ⇌ Gall_mag_hs [cytosol] | several | - | - | -
Gall_MAGt[bpG] | Gall_mag_hs [bpG] ⇌ Gall_mag_hs [cytosol] | several | - | - | -
Gall_MAGt[bdG] | Gall_mag_hs [bdG] ⇌ Gall_mag_hs [cytosol] | several | - | - | -
Kidney_EX_mag_hs(e)_[bc] | mag_hs [bc] → Kidney_mag_hs [extracellular space] | several | - | - | -
Kidney_MAGt | Kidney_mag_hs [extracellular space] ⇌ Kidney_mag_hs [cytosol] | several | - | - | -
Kidney_EX_mag_hs(e)_[bcK] | Kidney_mag_hs [extracellular space] → Kidney_mag_hs [bcK] | several | - | - | -
Kidney_EX_mag_hs[bcK]_[bc] | Kidney_mag_hs [bcK] → mag_hs [bc] | several | - | - | -
Skin_EX_mag_hs(e)_[bc] | Skin_mag_hs [extracellular space] ⇌ mag_hs [bc] | several | - | - | -
Heart_EX_mag_hs(e)_[bc] | Heart_mag_hs [extracellular space] ⇌ mag_hs [bc] | several | - | - | -
Nkcells_EX_mag_hs(e)_[bc] | Nkcells_mag_hs [extracellular space] ⇌ mag_hs [bc] | several | - | - | -
Colon_EX_mag_hs(e)_[bc] | mag_hs [bc] → Colon_mag_hs [extracellular space] | several | - | - | -
Colon_MAGt | Colon_mag_hs [extracellular space] ⇌ Colon_mag_hs [cytosol] | several | - | - | -
Colon_MAGt[luC] | Colon_mag_hs [luC] ⇌ Colon_mag_hs [cytosol] | several | - | - | -
Lung_EX_mag_hs(e)_[bc] | Lung_mag_hs [extracellular space] ⇌ mag_hs [bc] | several | - | - | -
Agland_EX_mag_hs(e)_[bc] | Agland_mag_hs [extracellular space] ⇌ mag_hs [bc] | several | - | - | -
Urinarybladder_EX_mag_hs(e)_[bc] | Urinarybladder_mag_hs [extracellular space] ⇌ mag_hs [bc] | several | - | - | -
Stomach_EX_mag_hs(e)_[bc] | Stomach_mag_hs [extracellular space] ⇌ mag_hs [bc] | several | - | - | -
Testis_EX_mag_hs(e)_[bc] | Testis_mag_hs [extracellular space] ⇌ mag_hs [bc] | several | - | - | -
Prostate_EX_mag_hs(e)_[bc] | Prostate_mag_hs [extracellular space] ⇌ mag_hs [bc] | several | - | - | -
Spleen_EX_mag_hs(e)_[bc] | mag_hs [bc] → Spleen_mag_hs [extracellular space] | several | - | - | -
Muscle_EX_mag_hs(e)_[bc] | Muscle_mag_hs [extracellular space] ⇌ mag_hs [bc] | several | - | - | -
Kidney_EX_mag_hs(e)_[u] | Kidney_mag_hs [extracellular space] → mag_hs [compartment u] | several | - | - | -
Liver_EX_meoh(e)_[bc] | Liver_meoh [extracellular space] ⇌ meoh [bc] | several | - | - | -
Gall_EX_meoh(e)_[bc] | meoh [bc] → Gall_meoh [extracellular space] | several | - | - | -
Gall_MEOHt2 | Gall_meoh [extracellular space] ⇌ Gall_meoh [cytosol] | several | - | - | -
Pancreas_EX_meoh(e)_[bc] | meoh [bc] → Pancreas_meoh [extracellular space] | several | - | - | -
Pancreas_MEOHt2 | Pancreas_meoh [extracellular space] ⇌ Pancreas_meoh [cytosol] | several | - | - | -
Pancreas_MEOHt2[luP] | Pancreas_meoh [luP] ⇌ Pancreas_meoh [cytosol] | several | - | - | -
Kidney_EX_meoh(e)_[bc] | meoh [bc] → Kidney_meoh [extracellular space] | several | - | - | -
Kidney_MEOHt2 | Kidney_meoh [extracellular space] ⇌ Kidney_meoh [cytosol] | several | - | - | -
Kidney_MEOHtly | Kidney_meoh [cytosol] ⇌ Kidney_meoh [compartment l] | several | - | - | -
Kidney_EX_meoh(e)_[u] | Kidney_meoh [extracellular space] → meoh [compartment u] | several | - | - | -
Kidney_EX_meoh(e)_[bcK] | Kidney_meoh [extracellular space] → Kidney_meoh [bcK] | several | - | - | -
Kidney_EX_meoh[bcK]_[bc] | Kidney_meoh [bcK] → meoh [bc] | several | - | - | -
Lung_EX_meoh(e)_[bc] | Lung_meoh [extracellular space] ⇌ meoh [bc] | several | - | - | -
Muscle_EX_meoh(e)_[bc] | Muscle_meoh [extracellular space] ⇌ meoh [bc] | several | - | - | -
Thyroidgland_EX_meoh(e)_[bc] | Thyroidgland_meoh [extracellular space] ⇌ meoh [bc] | several | - | - | -
Stomach_EX_meoh(e)_[bc] | Stomach_meoh [extracellular space] ⇌ meoh [bc] | several | - | - | -
Monocyte_EX_meoh(e)_[bc] | Monocyte_meoh [extracellular space] ⇌ meoh [bc] | several | - | - | -
Platelet_EX_meoh(e)_[bc] | Platelet_meoh [extracellular space] ⇌ meoh [bc] | several | - | - | -
RBC_EX_meoh(e)_[bc] | RBC_meoh [extracellular space] ⇌ meoh [bc] | several | - | - | -
BBB_MEOH[CSF]upt | meoh [bc] → meoh [csf] | several | - | - | -
BBB_MEOH[CSF]exp | meoh [csf] → meoh [bc] | several | - | - | -
Liver_EX_no(e)_[bc] | Liver_no [extracellular space] ⇌ no [bc] | several | - | - | -
Kidney_EX_no(e)_[bc] | no [bc] → Kidney_no [extracellular space] | several | - | - | -
Kidney_NOt | Kidney_no [extracellular space] ⇌ Kidney_no [cytosol] | several | - | - | -
Kidney_EX_no(e)_[u] | Kidney_no [extracellular space] → no [compartment u] | several | - | - | -
Kidney_EX_no(e)_[bcK] | Kidney_no [extracellular space] → Kidney_no [bcK] | several | - | - | -
Kidney_EX_no[bcK]_[bc] | Kidney_no [bcK] → no [bc] | several | - | - | -
BBB_NO[CSF]upt | no [bc] → no [csf] | several | - | - | -
Brain_EX_no(e)_[csf] | Brain_no [extracellular space] ⇌ no [csf] | several | - | - | -
BBB_NO[CSF]exp | no [csf] → no [bc] | several | - | - | -
Muscle_EX_no(e)_[bc] | Muscle_no [extracellular space] ⇌ no [bc] | several | - | - | -
Heart_EX_no(e)_[bc] | Heart_no [extracellular space] ⇌ no [bc] | several | - | - | -
Agland_EX_no(e)_[bc] | Agland_no [extracellular space] ⇌ no [bc] | several | - | - | -
Urinarybladder_EX_no(e)_[bc] | Urinarybladder_no [extracellular space] ⇌ no [bc] | several | - | - | -
Stomach_EX_no(e)_[bc] | Stomach_no [extracellular space] ⇌ no [bc] | several | - | - | -
Testis_EX_no(e)_[bc] | Testis_no [extracellular space] ⇌ no [bc] | several | - | - | -
Prostate_EX_no(e)_[bc] | Prostate_no [extracellular space] ⇌ no [bc] | several | - | - | -
Monocyte_EX_no(e)_[bc] | Monocyte_no [extracellular space] ⇌ no [bc] | several | - | - | -
Liver_EX_pe_hs(e)_[bc] | Liver_pe_hs [extracellular space] ⇌ pe_hs [bc] | several | - | - | -
Spleen_EX_pe_hs(e)_[bc] | Spleen_pe_hs [extracellular space] ⇌ pe_hs [bc] | several | - | - | -
Lung_EX_pe_hs(e)_[bc] | Lung_pe_hs [extracellular space] ⇌ pe_hs [bc] | several | - | - | -
Muscle_EX_pe_hs(e)_[bc] | Muscle_pe_hs [extracellular space] ⇌ pe_hs [bc] | several | - | - | -
Skin_EX_pe_hs(e)_[bc] | Skin_pe_hs [extracellular space] ⇌ pe_hs [bc] | several | - | - | -
Adipocytes_EX_pe_hs(e)_[bc] | Adipocytes_pe_hs [extracellular space] ⇌ pe_hs [bc] | several | - | - | -
Retina_EX_pe_hs(e)_[bc] | Retina_pe_hs [extracellular space] ⇌ pe_hs [bc] | several | - | - | -
Agland_EX_pe_hs(e)_[bc] | Agland_pe_hs [extracellular space] ⇌ pe_hs [bc] | several | - | - | -
Urinarybladder_EX_pe_hs(e)_[bc] | Urinarybladder_pe_hs [extracellular space] ⇌ pe_hs [bc] | several | - | - | -
Pthyroidgland_EX_pe_hs(e)_[bc] | Pthyroidgland_pe_hs [extracellular space] ⇌ pe_hs [bc] | several | - | - | -
Stomach_EX_pe_hs(e)_[bc] | Stomach_pe_hs [extracellular space] ⇌ pe_hs [bc] | several | - | - | -
Testis_EX_pe_hs(e)_[bc] | Testis_pe_hs [extracellular space] ⇌ pe_hs [bc] | several | - | - | -
Nkcells_EX_pe_hs(e)_[bc] | Nkcells_pe_hs [extracellular space] ⇌ pe_hs [bc] | several | - | - | -
Platelet_EX_pe_hs(e)_[bc] | Platelet_pe_hs [extracellular space] ⇌ pe_hs [bc] | several | - | - | -
Kidney_EX_pe_hs(e)_[bc] | pe_hs [bc] → Kidney_pe_hs [extracellular space] | several | - | - | -
Kidney_EX_pe_hs(e)_[bcK] | Kidney_pe_hs [extracellular space] → Kidney_pe_hs [bcK] | several | - | - | -
Kidney_EX_pe_hs[bcK]_[bc] | Kidney_pe_hs [bcK] → pe_hs [bc] | several | - | - | -
Heart_EX_pe_hs(e)_[bc] | Heart_pe_hs [extracellular space] ⇌ pe_hs [bc] | several | - | - | -
Colon_EX_pe_hs(e)_[bc] | pe_hs [bc] → Colon_pe_hs [extracellular space] | several | - | - | -
Kidney_EX_pe_hs(e)_[u] | Kidney_pe_hs [extracellular space] → pe_hs [compartment u] | several | - | - | -
Liver_EX_prostgf2(e)_[bc] | Liver_prostgf2 [extracellular space] ⇌ prostgf2 [bc] | several | - | - | -
Kidney_EX_prostgf2(e)_[bc] | prostgf2 [bc] → Kidney_prostgf2 [extracellular space] | several | - | - | -
Kidney_EX_prostgf2(e)_[u] | Kidney_prostgf2 [extracellular space] → prostgf2 [compartment u] | several | - | - | -
Kidney_EX_prostgf2(e)_[bcK] | Kidney_prostgf2 [extracellular space] → Kidney_prostgf2 [bcK] | several | - | - | -
Kidney_EX_prostgf2[bcK]_[bc] | Kidney_prostgf2 [bcK] → prostgf2 [bc] | several | - | - | -
CD4Tcells_EX_prostgf2(e)_[bc] | CD4Tcells_prostgf2 [extracellular space] ⇌ prostgf2 [bc] | several | - | - | -
BBB_PROSTGF2[CSF]upt | prostgf2 [bc] → prostgf2 [csf] | several | - | - | -
BBB_PROSTGF2[CSF]exp | prostgf2 [csf] → prostgf2 [bc] | several | - | - | -
Colon_EX_prostgf2(e)_[bc] | prostgf2 [bc] → Colon_prostgf2 [extracellular space] | several | - | - | -
Liver_EX_retinol(e)_[bc] | Liver_retinol [extracellular space] ⇌ retinol [bc] | several | - | - | -
Colon_EX_retinol(e)_[bc] | retinol [bc] → Colon_retinol [extracellular space] | several | - | - | -
Colon_RETt | Colon_retinol [extracellular space] → Colon_retinol [cytosol] | several | - | (RBP4 and STRA6 and RBP1) or (RBP4 and STRA6 and RBP2) | -
Gall_EX_retinol(e)_[bc] | retinol [bc] → Gall_retinol [extracellular space] | several | - | - | -
Gall_RETt | Gall_retinol [extracellular space] → Gall_retinol [cytosol] | several | - | (RBP4 and STRA6 and RBP1) or (RBP4 and STRA6 and RBP2) | -
Pancreas_EX_retinol(e)_[bc] | retinol [bc] → Pancreas_retinol [extracellular space] | several | - | - | -
Pancreas_RETt | Pancreas_retinol [extracellular space] → Pancreas_retinol [cytosol] | several | - | (RBP4 and STRA6 and RBP1) or (RBP4 and STRA6 and RBP2) | -
Kidney_EX_retinol(e)_[bc] | retinol [bc] → Kidney_retinol [extracellular space] | several | - | - | -
Kidney_RETt | Kidney_retinol [extracellular space] → Kidney_retinol [cytosol] | several | - | (RBP4 and STRA6 and RBP1) or (RBP4 and STRA6 and RBP2) | -
Kidney_EX_retinol(e)_[bcK] | Kidney_retinol [extracellular space] → Kidney_retinol [bcK] | several | - | - | -
Kidney_EX_retinol[bcK]_[bc] | Kidney_retinol [bcK] → retinol [bc] | several | - | - | -
Lung_EX_retinol(e)_[bc] | Lung_retinol [extracellular space] ⇌ retinol [bc] | several | - | - | -
Muscle_EX_retinol(e)_[bc] | Muscle_retinol [extracellular space] ⇌ retinol [bc] | several | - | - | -
Retina_EX_retinol(e)_[bc] | Retina_retinol [extracellular space] ⇌ retinol [bc] | several | - | - | -
Heart_EX_retinol(e)_[bc] | Heart_retinol [extracellular space] ⇌ retinol [bc] | several | - | - | -
Agland_EX_retinol(e)_[bc] | Agland_retinol [extracellular space] ⇌ retinol [bc] | several | - | - | -
Urinarybladder_EX_retinol(e)_[bc] | Urinarybladder_retinol [extracellular space] ⇌ retinol [bc] | several | - | - | -
Stomach_EX_retinol(e)_[bc] | Stomach_retinol [extracellular space] ⇌ retinol [bc] | several | - | - | -
Testis_EX_retinol(e)_[bc] | Testis_retinol [extracellular space] ⇌ retinol [bc] | several | - | - | -
Prostate_EX_retinol(e)_[bc] | Prostate_retinol [extracellular space] ⇌ retinol [bc] | several | - | - | -
Monocyte_EX_retinol(e)_[bc] | Monocyte_retinol [extracellular space] ⇌ retinol [bc] | several | - | - | -
BBB_RETINOL[CSF]upt | retinol [bc] → retinol [csf] | several | - | - | -
Brain_EX_retinol(e)_[csf] | Brain_retinol [extracellular space] ⇌ retinol [csf] | several | - | - | -
BBB_RETINOL[CSF]exp | retinol [csf] → retinol [bc] | several | - | - | -
Skin_EX_retinol(e)_[bc] | Skin_retinol [extracellular space] ⇌ retinol [bc] | several | - | - | -
Scord_EX_retinol(e)_[csf] | Scord_retinol [extracellular space] ⇌ retinol [csf] | several | - | - | -
Kidney_EX_retinol(e)_[u] | Kidney_retinol [extracellular space] → retinol [compartment u] | several | - | - | -
Liver_EX_retinol_cis_11(e)_[bc] | Liver_retinol_cis_11 [extracellular space] ⇌ retinol_cis_11 [bc] | several | - | - | -
Kidney_EX_retinol_cis_11(e)_[bc] | retinol_cis_11 [bc] → Kidney_retinol_cis_11 [extracellular space] | several | - | - | -
Kidney_EX_retinol_cis_11(e)_[bcK] | Kidney_retinol_cis_11 [extracellular space] → Kidney_retinol_cis_11 [bcK] | several | - | - | -
Kidney_EX_retinol_cis_11[bcK]_[bc] | Kidney_retinol_cis_11 [bcK] → retinol_cis_11 [bc] | several | - | - | -
Kidney_EX_retinol_cis_11(e)_[u] | Kidney_retinol_cis_11 [extracellular space] → retinol_cis_11 [compartment u] | several | - | - | -
Liver_EX_tag_hs(e)_[bc] | Liver_tag_hs [extracellular space] ⇌ tag_hs [bc] | several | - | - | -
Gall_EX_tag_hs(e)_[bc] | tag_hs [bc] → Gall_tag_hs [extracellular space] | several | - | - | -
Gall_TAGt | Gall_tag_hs [extracellular space] ⇌ Gall_tag_hs [cytosol] | several | - | - | -
Gall_TAGt[bdG] | Gall_tag_hs [bdG] ⇌ Gall_tag_hs [cytosol] | several | - | - | -
Muscle_EX_tag_hs(e)_[bc] | Muscle_tag_hs [extracellular space] ⇌ tag_hs [bc] | several | - | - | -
Adipocytes_EX_tag_hs(e)_[bc] | Adipocytes_tag_hs [extracellular space] ⇌ tag_hs [bc] | several | - | - | -
Heart_EX_tag_hs(e)_[bc] | Heart_tag_hs [extracellular space] ⇌ tag_hs [bc] | several | - | - | -
Agland_EX_tag_hs(e)_[bc] | Agland_tag_hs [extracellular space] ⇌ tag_hs [bc] | several | - | - | -
Urinarybladder_EX_tag_hs(e)_[bc] | Urinarybladder_tag_hs [extracellular space] ⇌ tag_hs [bc] | several | - | - | -
Thyroidgland_EX_tag_hs(e)_[bc] | Thyroidgland_tag_hs [extracellular space] ⇌ tag_hs [bc] | several | - | - | -
Stomach_EX_tag_hs(e)_[bc] | Stomach_tag_hs [extracellular space] ⇌ tag_hs [bc] | several | - | - | -
Testis_EX_tag_hs(e)_[bc] | Testis_tag_hs [extracellular space] ⇌ tag_hs [bc] | several | - | - | -
Prostate_EX_tag_hs(e)_[bc] | Prostate_tag_hs [extracellular space] ⇌ tag_hs [bc] | several | - | - | -
Kidney_EX_tag_hs(e)_[bc] | tag_hs [bc] → Kidney_tag_hs [extracellular space] | several | - | - | -
Kidney_EX_tag_hs(e)_[bcK] | Kidney_tag_hs [extracellular space] → Kidney_tag_hs [bcK] | several | - | - | -
Kidney_EX_tag_hs[bcK]_[bc] | Kidney_tag_hs [bcK] → tag_hs [bc] | several | - | - | -
Colon_EX_tag_hs(e)_[bc] | tag_hs [bc] → Colon_tag_hs [extracellular space] | several | - | - | -
Colon_TAGt | Colon_tag_hs [extracellular space] ⇌ Colon_tag_hs [cytosol] | several | - | - | -
Lung_EX_tag_hs(e)_[bc] | Lung_tag_hs [extracellular space] ⇌ tag_hs [bc] | several | - | - | -
Kidney_TAGt | Kidney_tag_hs [extracellular space] ⇌ Kidney_tag_hs [cytosol] | several | - | - | -
Kidney_EX_tag_hs(e)_[u] | Kidney_tag_hs [extracellular space] → tag_hs [compartment u] | several | - | - | -
Liver_EX_thf(e)_[bc] | Liver_thf [extracellular space] ⇌ thf [bc] | several | - | - | -
Kidney_EX_thf(e)_[bc] | thf [bc] → Kidney_thf [extracellular space] | several | - | - | -
Kidney_EX_thf(e)_[u] | Kidney_thf [extracellular space] → thf [compartment u] | several | - | - | -
Kidney_EX_thf(e)_[bcK] | Kidney_thf [extracellular space] → Kidney_thf [bcK] | several | - | - | -
Kidney_EX_thf[bcK]_[bc] | Kidney_thf [bcK] → thf [bc] | several | - | - | -
Retina_EX_thf(e)_[bc] | Retina_thf [extracellular space] ⇌ thf [bc] | several | - | - | -
Prostate_EX_thf(e)_[bc] | Prostate_thf [extracellular space] ⇌ thf [bc] | several | - | - | -
Liver_EX_thym(e)_[bc] | Liver_thym [extracellular space] ⇌ thym [bc] | several | - | - | -
Colon_EX_thym(e)_[bc] | thym [bc] → Colon_thym [extracellular space] | several | - | - | -
Colon_THYMt | Colon_thym [extracellular space] ⇌ Colon_thym [cytosol] | several | - | SLC29A2 | -
Colon_THYMt[luC] | Colon_thym [luC] ⇌ Colon_thym [cytosol] | several | - | SLC29A2 | -
Colon_THYMt[bpC] | Colon_thym [bpC] ⇌ Colon_thym [cytosol] | several | - | SLC29A2 | -
Kidney_EX_thym(e)_[bc] | thym [bc] → Kidney_thym [extracellular space] | several | - | - | -
Kidney_THYMt | Kidney_thym [extracellular space] ⇌ Kidney_thym [cytosol] | several | - | SLC29A2 | -
Kidney_r0921 | Kidney_thym [cytosol] → Kidney_thym [mitochondrion] | several | - | - | -
Kidney_THYMt[bcK] | Kidney_thym [bcK] ⇌ Kidney_thym [cytosol] | several | - | SLC29A2 | -
Kidney_EX_thym(e)_[u] | Kidney_thym [extracellular space] → thym [compartment u] | several | - | - | -
Kidney_EX_thym(e)_[bcK] | Kidney_thym [extracellular space] → Kidney_thym [bcK] | several | - | - | -
Kidney_EX_thym[bcK]_[bc] | Kidney_thym [bcK] → thym [bc] | several | - | - | -
Spleen_EX_thym(e)_[bc] | Spleen_thym [extracellular space] ⇌ thym [bc] | several | - | - | -
Lung_EX_thym(e)_[bc] | Lung_thym [extracellular space] ⇌ thym [bc] | several | - | - | -
Muscle_EX_thym(e)_[bc] | Muscle_thym [extracellular space] ⇌ thym [bc] | several | - | - | -
Skin_EX_thym(e)_[bc] | Skin_thym [extracellular space] ⇌ thym [bc] | several | - | - | -
Agland_EX_thym(e)_[bc] | Agland_thym [extracellular space] ⇌ thym [bc] | several | - | - | -
Urinarybladder_EX_thym(e)_[bc] | Urinarybladder_thym [extracellular space] ⇌ thym [bc] | several | - | - | -
CD4Tcells_EX_thym(e)_[bc] | CD4Tcells_thym [extracellular space] ⇌ thym [bc] | several | - | - | -
Nkcells_EX_thym(e)_[bc] | Nkcells_thym [extracellular space] ⇌ thym [bc] | several | - | - | -
Monocyte_EX_thym(e)_[bc] | Monocyte_thym [extracellular space] ⇌ thym [bc] | several | - | - | -
Platelet_EX_thym(e)_[bc] | Platelet_thym [extracellular space] ⇌ thym [bc] | several | - | - | -
RBC_EX_thym(e)_[bc] | RBC_thym [extracellular space] ⇌ thym [bc] | several | - | - | -
BBB_THYM[CSF]upt | thym [bc] → thym [csf] | several | - | - | -
Brain_EX_thym(e)_[csf] | Brain_thym [extracellular space] ⇌ thym [csf] | several | - | - | -
BBB_THYM[CSF]exp | thym [csf] → thym [bc] | several | - | - | -
Prostate_EX_thym(e)_[bc] | Prostate_thym [extracellular space] ⇌ thym [bc] | several | - | - | -
Bcells_EX_thym(e)_[bc] | Bcells_thym [extracellular space] ⇌ thym [bc] | several | - | - | -
Liver_EX_tmndnc(e)_[bc] | Liver_tmndnc [extracellular space] ⇌ tmndnc [bc] | several | - | - | -
Colon_EX_tmndnc(e)_[bc] | tmndnc [bc] → Colon_tmndnc [extracellular space] | several | - | - | -
Colon_TMNDNCt | Colon_tmndnc [extracellular space] ⇌ Colon_tmndnc [cytosol] | several | - | - | -
Colon_HMR_2569 | Colon_tmndnc [cytosol] ⇌ Colon_tmndnc [endoplasmic reticulum] | several | - | - | -
Colon_TMNDNCt[luC] | Colon_tmndnc [luC] ⇌ Colon_tmndnc [cytosol] | several | - | - | -
Colon_TMNDNCt[bpC] | Colon_tmndnc [bpC] ⇌ Colon_tmndnc [cytosol] | several | - | - | -
Gall_EX_tmndnc(e)_[bc] | tmndnc [bc] → Gall_tmndnc [extracellular space] | several | - | - | -
Gall_TMNDNCt | Gall_tmndnc [extracellular space] ⇌ Gall_tmndnc [cytosol] | several | - | - | -
Gall_HMR_2569 | Gall_tmndnc [cytosol] ⇌ Gall_tmndnc [endoplasmic reticulum] | several | - | - | -
Gall_TMNDNCt[bdG] | Gall_tmndnc [bdG] ⇌ Gall_tmndnc [cytosol] | several | - | - | -
Pancreas_EX_tmndnc(e)_[bc] | tmndnc [bc] → Pancreas_tmndnc [extracellular space] | several | - | - | -
Pancreas_TMNDNCt | Pancreas_tmndnc [extracellular space] ⇌ Pancreas_tmndnc [cytosol] | several | - | - | -
Kidney_EX_tmndnc(e)_[bc] | tmndnc [bc] → Kidney_tmndnc [extracellular space] | several | - | - | -
Kidney_TMNDNCt | Kidney_tmndnc [extracellular space] ⇌ Kidney_tmndnc [cytosol] | several | - | - | -
Kidney_HMR_2569 | Kidney_tmndnc [cytosol] ⇌ Kidney_tmndnc [endoplasmic reticulum] | several | - | - | -
Kidney_EX_tmndnc(e)_[u] | Kidney_tmndnc [extracellular space] → tmndnc [compartment u] | several | - | - | -
Kidney_EX_tmndnc(e)_[bcK] | Kidney_tmndnc [extracellular space] → Kidney_tmndnc [bcK] | several | - | - | -
Kidney_EX_tmndnc[bcK]_[bc] | Kidney_tmndnc [bcK] → tmndnc [bc] | several | - | - | -
Spleen_EX_tmndnc(e)_[bc] | Spleen_tmndnc [extracellular space] ⇌ tmndnc [bc] | several | - | - | -
Lung_EX_tmndnc(e)_[bc] | Lung_tmndnc [extracellular space] ⇌ tmndnc [bc] | several | - | - | -
Skin_EX_tmndnc(e)_[bc] | Skin_tmndnc [extracellular space] ⇌ tmndnc [bc] | several | - | - | -
Adipocytes_EX_tmndnc(e)_[bc] | Adipocytes_tmndnc [extracellular space] ⇌ tmndnc [bc] | several | - | - | -
Retina_EX_tmndnc(e)_[bc] | Retina_tmndnc [extracellular space] ⇌ tmndnc [bc] | several | - | - | -
Heart_EX_tmndnc(e)_[bc] | Heart_tmndnc [extracellular space] ⇌ tmndnc [bc] | several | - | - | -
Agland_EX_tmndnc(e)_[bc] | Agland_tmndnc [extracellular space] ⇌ tmndnc [bc] | several | - | - | -
Urinarybladder_EX_tmndnc(e)_[bc] | Urinarybladder_tmndnc [extracellular space] ⇌ tmndnc [bc] | several | - | - | -
Thyroidgland_EX_tmndnc(e)_[bc] | Thyroidgland_tmndnc [extracellular space] ⇌ tmndnc [bc] | several | - | - | -
Stomach_EX_tmndnc(e)_[bc] | Stomach_tmndnc [extracellular space] ⇌ tmndnc [bc] | several | - | - | -
Testis_EX_tmndnc(e)_[bc] | Testis_tmndnc [extracellular space] ⇌ tmndnc [bc] | several | - | - | -
Bcells_EX_tmndnc(e)_[bc] | Bcells_tmndnc [extracellular space] ⇌ tmndnc [bc] | several | - | - | -
CD4Tcells_EX_tmndnc(e)_[bc] | CD4Tcells_tmndnc [extracellular space] ⇌ tmndnc [bc] | several | - | - | -
Nkcells_EX_tmndnc(e)_[bc] | Nkcells_tmndnc [extracellular space] ⇌ tmndnc [bc] | several | - | - | -
Monocyte_EX_tmndnc(e)_[bc] | Monocyte_tmndnc [extracellular space] ⇌ tmndnc [bc] | several | - | - | -
Platelet_EX_tmndnc(e)_[bc] | Platelet_tmndnc [extracellular space] ⇌ tmndnc [bc] | several | - | - | -
RBC_EX_tmndnc(e)_[bc] | RBC_tmndnc [extracellular space] ⇌ tmndnc [bc] | several | - | - | -
BBB_TMNDNC[CSF]upt | tmndnc [bc] → tmndnc [csf] | several | - | - | -
BBB_TMNDNC[CSF]exp | tmndnc [csf] → tmndnc [bc] | several | - | - | -
Scord_EX_tmndnc(e)_[csf] | Scord_tmndnc [extracellular space] ⇌ tmndnc [csf] | several | - | - | -
Liver_EX_tststerone(e)_[bc] | Liver_tststerone [extracellular space] ⇌ tststerone [bc] | several | - | - | -
Kidney_EX_tststerone(e)_[bc] | tststerone [bc] → Kidney_tststerone [extracellular space] | several | - | - | -
Kidney_EX_tststerone(e)_[u] | Kidney_tststerone [extracellular space] → tststerone [compartment u] | several | - | - | -
Kidney_EX_tststerone(e)_[bcK] | Kidney_tststerone [extracellular space] → Kidney_tststerone [bcK] | several | - | - | -
Kidney_EX_tststerone[bcK]_[bc] | Kidney_tststerone [bcK] → tststerone [bc] | several | - | - | -
Lung_EX_tststerone(e)_[bc] | Lung_tststerone [extracellular space] ⇌ tststerone [bc] | several | - | - | -
Agland_EX_tststerone(e)_[bc] | Agland_tststerone [extracellular space] ⇌ tststerone [bc] | several | - | - | -
Prostate_EX_tststerone(e)_[bc] | Prostate_tststerone [extracellular space] ⇌ tststerone [bc] | several | - | - | -
Nkcells_EX_tststerone(e)_[bc] | Nkcells_tststerone [extracellular space] ⇌ tststerone [bc] | several | - | - | -
Monocyte_EX_tststerone(e)_[bc] | Monocyte_tststerone [extracellular space] ⇌ tststerone [bc] | several | - | - | -
BBB_TSTSTERONE[CSF]upt | tststerone [bc] → tststerone [csf] | several | - | - | -
Brain_EX_tststerone(e)_[csf] | Brain_tststerone [extracellular space] ⇌ tststerone [csf] | several | - | - | -
BBB_TSTSTERONE[CSF]exp | tststerone [csf] → tststerone [bc] | several | - | - | -
Adipocytes_EX_tststerone(e)_[bc] | Adipocytes_tststerone [extracellular space] ⇌ tststerone [bc] | several | - | - | -
Urinarybladder_EX_tststerone(e)_[bc] | Urinarybladder_tststerone [extracellular space] ⇌ tststerone [bc] | several | - | - | -
Thyroidgland_EX_tststerone(e)_[bc] | Thyroidgland_tststerone [extracellular space] ⇌ tststerone [bc] | several | - | - | -
Pthyroidgland_EX_tststerone(e)_[bc] | Pthyroidgland_tststerone [extracellular space] ⇌ tststerone [bc] | several | - | - | -
Stomach_EX_tststerone(e)_[bc] | Stomach_tststerone [extracellular space] ⇌ tststerone [bc] | several | - | - | -
Kidney_TSTSTERONEt | Kidney_tststerone [extracellular space] ⇌ Kidney_tststerone [cytosol] | several | - | - | -
Kidney_TSTSTERONEtr | Kidney_tststerone [endoplasmic reticulum] ⇌ Kidney_tststerone [cytosol] | several | - | - | -
Liver_EX_tsul(e)_[bc] | Liver_tsul [extracellular space] ⇌ tsul [bc] | several | - | - | -
Pancreas_EX_tsul(e)_[bc] | tsul [bc] → Pancreas_tsul [extracellular space] | several | - | - | -
Kidney_EX_tsul(e)_[bc] | tsul [bc] → Kidney_tsul [extracellular space] | several | - | - | -
Kidney_EX_tsul(e)_[u] | Kidney_tsul [extracellular space] → tsul [compartment u] | several | - | - | -
Kidney_EX_tsul(e)_[bcK] | Kidney_tsul [extracellular space] → Kidney_tsul [bcK] | several | - | - | -
Kidney_EX_tsul[bcK]_[bc] | Kidney_tsul [bcK] → tsul [bc] | several | - | - | -
Liver_EX_udp(e)_[bc] | Liver_udp [extracellular space] ⇌ UDP C9H11N2O12P2 [bc] | several | - | - | -
Kidney_EX_udp(e)_[bc] | UDP C9H11N2O12P2 [bc] → Kidney_udp [extracellular space] | several | - | - | -
Kidney_EX_udp(e)_[bcK] | Kidney_udp [extracellular space] → Kidney_udp [bcK] | several | - | - | -
Kidney_EX_udp[bcK]_[bc] | Kidney_udp [bcK] → UDP C9H11N2O12P2 [bc] | several | - | - | -
Colon_EX_udp(e)_[bc] | UDP C9H11N2O12P2 [bc] → Colon_udp [extracellular space] | several | - | - | -
Kidney_EX_udp(e)_[u] | Kidney_udp [extracellular space] → UDP C9H11N2O12P2 [compartment u] | several | - | - | -
Liver_EX_ump(e)_[bc] | Liver_ump [extracellular space] ⇌ UMP C9H11N2O9P [bc] | several | - | - | -
Kidney_EX_ump(e)_[bc] | UMP C9H11N2O9P [bc] → Kidney_ump [extracellular space] | several | - | - | -
Kidney_EX_ump(e)_[bcK] | Kidney_ump [extracellular space] → Kidney_ump [bcK] | several | - | - | -
Kidney_EX_ump[bcK]_[bc] | Kidney_ump [bcK] → UMP C9H11N2O9P [bc] | several | - | - | -
Colon_EX_ump(e)_[bc] | UMP C9H11N2O9P [bc] → Colon_ump [extracellular space] | several | - | - | -
Kidney_EX_ump(e)_[u] | Kidney_ump [extracellular space] → UMP C9H11N2O9P [compartment u] | several | - | - | -
Liver_EX_xolest_hs(e)_[bc] | Liver_xolest_hs [extracellular space] ⇌ xolest_hs [bc] | several | - | - | -
Kidney_EX_xolest_hs(e)_[bc] | xolest_hs [bc] → Kidney_xolest_hs [extracellular space] | several | - | - | -
Kidney_EX_xolest_hs(e)_[u] | Kidney_xolest_hs [extracellular space] → xolest_hs [compartment u] | several | - | - | -
Kidney_EX_xolest_hs(e)_[bcK] | Kidney_xolest_hs [extracellular space] → Kidney_xolest_hs [bcK] | several | - | - | -
Kidney_EX_xolest_hs[bcK]_[bc] | Kidney_xolest_hs [bcK] → xolest_hs [bc] | several | - | - | -
Retina_EX_xolest_hs(e)_[bc] | Retina_xolest_hs [extracellular space] ⇌ xolest_hs [bc] | several | - | - | -
Heart_EX_xolest_hs(e)_[bc] | Heart_xolest_hs [extracellular space] ⇌ xolest_hs [bc] | several | - | - | -
Testis_EX_xolest_hs(e)_[bc] | Testis_xolest_hs [extracellular space] ⇌ xolest_hs [bc] | several | - | - | -
Prostate_EX_xolest_hs(e)_[bc] | Prostate_xolest_hs [extracellular space] ⇌ xolest_hs [bc] | several | - | - | -
Liver_EX_xolest2_hs(e)_[bc] | Liver_xolest2_hs [extracellular space] ⇌ xolest2_hs [bc] | several | - | - | -
Spleen_EX_xolest2_hs(e)_[bc] | Spleen_xolest2_hs [extracellular space] ⇌ xolest2_hs [bc] | several | - | - | -
Lung_EX_xolest2_hs(e)_[bc] | Lung_xolest2_hs [extracellular space] ⇌ xolest2_hs [bc] | several | - | - | -
Muscle_EX_xolest2_hs(e)_[bc] | Muscle_xolest2_hs [extracellular space] ⇌ xolest2_hs [bc] | several | - | - | -
Skin_EX_xolest2_hs(e)_[bc] | Skin_xolest2_hs [extracellular space] ⇌ xolest2_hs [bc] | several | - | - | -
Adipocytes_EX_xolest2_hs(e)_[bc] | Adipocytes_xolest2_hs [extracellular space] ⇌ xolest2_hs [bc] | several | - | - | -
Heart_EX_xolest2_hs(e)_[bc] | Heart_xolest2_hs [extracellular space] ⇌ xolest2_hs [bc] | several | - | - | -
Agland_EX_xolest2_hs(e)_[bc] | Agland_xolest2_hs [extracellular space] ⇌ xolest2_hs [bc] | several | - | - | -
Testis_EX_xolest2_hs(e)_[bc] | Testis_xolest2_hs [extracellular space] ⇌ xolest2_hs [bc] | several | - | - | -
Prostate_EX_xolest2_hs(e)_[bc] | Prostate_xolest2_hs [extracellular space] ⇌ xolest2_hs [bc] | several | - | - | -
Bcells_EX_xolest2_hs(e)_[bc] | Bcells_xolest2_hs [extracellular space] ⇌ xolest2_hs [bc] | several | - | - | -
Nkcells_EX_xolest2_hs(e)_[bc] | Nkcells_xolest2_hs [extracellular space] ⇌ xolest2_hs [bc] | several | - | - | -
Monocyte_EX_xolest2_hs(e)_[bc] | Monocyte_xolest2_hs [extracellular space] ⇌ xolest2_hs [bc] | several | - | - | -

Subsystem: Transport